Glyoxylate Metabolism in Staphylococcus lentus F1142
Subsystem of EMBL GEMs Staphylococcus lentus F1142, a genome-scale metabolic model of Staphylococcus lentus F1142. It holds 3 reactions and 4 genes.
The model file names no subsystems; reactions are grouped by the subsystem or pathway that their identifiers have in BiGG, VMH, KEGG or MetaCyc, so a group may be only a fragment of its pathway.

reaction | equation | compartment | EC | gene rule | PMID
Glycerate kinase | ATP + (R)-Glycerate => 3-Phospho-D-glycerate + ADP + H+ | cytosol | 2.7.1.31 | WP_016998636.1 or WP_016999562.1 or WP_017000355.1 | -
Glycolate dehydrogenase (NAD) | Glyoxylate + H+ + NADH => Glycolate + NAD+ | cytosol | 1.1.1.79 | WP_016999770.1 | -
Glycolate dehydrogenase (NADP) | Glyoxylate + H+ + NADPH => Glycolate + NADP+ | cytosol | 1.1.1.79 | WP_016999770.1 | -